Biosynthesis of secondary metabolites - Caminibacter pacificus (part 2 of 2)
KEGG pathway cpaf01110
Organism: Caminibacter pacificus (Prokaryotes > Bacteria > Campylobacterota > Caminibacter)
Derived from the reference map by orthology, which does not show that the pathway is active here.

[Further reactions]
  Acetyl-CoA + Oxaloacetate <=> Citrate. ATP + Citrate + CoA <=> ADP + Orthophosphate + Acetyl-CoA + Oxaloacetate (R00352, EC 2.3.3.8). Catalysed by ATP-citrate lyase alpha-subunit: C6V80_03395; ATP-citrate lyase beta-subunit: C6V80_03390.
  Acetyl-CoA <=> Malonyl-CoA. ATP + Acetyl-CoA + HCO3- <=> ADP + Orthophosphate + Malonyl-CoA (R00742, EC 6.4.1.2). Catalysed by acetyl-CoA carboxylase, biotin carboxylase subunit: C6V80_00230; acetyl-CoA carboxylase carboxyl transferase subunit alpha: accA (C6V80_02460); acetyl-CoA carboxylase carboxyl transferase subunit beta: accD (C6V80_00200); acetyl-CoA carboxylase biotin carboxyl carrier protein: accB (C6V80_00225).
  Acetate <=> Acetyl-CoA. ATP + Acetate + CoA <=> AMP + Diphosphate + Acetyl-CoA (R00235, EC 6.2.1.1). Catalysed by acetyl-CoA synthetase: acs (C6V80_04880).
  Malonyl-CoA <=> Dodecanoyl-[acyl-carrier protein]. Malonyl-CoA + Acetyl-CoA <=> Dodecanoyl-[acyl-carrier protein] (R11671). Catalysed by 3-oxoacyl-[acyl-carrier protein] reductase: fabG (C6V80_02445); enoyl-[acyl-carrier protein] reductase I: fabI (C6V80_07485); [acyl-carrier-protein] S-malonyltransferase: fabD.
  L-Aspartate <=> Oxaloacetate. L-Aspartate + 2-Oxoglutarate <=> Oxaloacetate + L-Glutamate (R00355, EC 2.6.1.1). Catalysed by aspartate aminotransferase: C6V80_05930.
  Oxaloacetate <=> Phosphoenolpyruvate. ATP + Oxaloacetate <=> ADP + Phosphoenolpyruvate + CO2 (R00341, EC 4.1.1.49). Catalysed by phosphoenolpyruvate carboxykinase (ATP): pckA (C6V80_00430).
  Pyruvate <=> Phosphoenolpyruvate. ATP + Pyruvate + H2O <=> AMP + Phosphoenolpyruvate + Orthophosphate (R00199, EC 2.7.9.2). Catalysed by pyruvate, water dikinase: ppsA (C6V80_04540).
  Pyruvate <=> Phosphoenolpyruvate. ATP + Pyruvate <=> ADP + Phosphoenolpyruvate (R00200, EC 2.7.1.40). Catalysed by pyruvate kinase: pyk (C6V80_07310).
  Pyruvate <=> Acetyl-CoA. Pyruvate + CoA + NAD+ <=> Acetyl-CoA + CO2 + NADH + H+ (R00209, EC 1.2.1.104). Catalysed by pyruvate dehydrogenase E1 component subunit alpha: C6V80_04575; pyruvate dehydrogenase E1 component subunit beta: C6V80_04570; dihydrolipoyl dehydrogenase: C6V80_04560; pyruvate dehydrogenase E2 component (dihydrolipoyllysine-residue acetyltransferase): C6V80_04565.
  Pyruvate <=> Acetyl-CoA. 2 Reduced ferredoxin + Acetyl-CoA + CO2 + 2 H+ <=> 2 Oxidized ferredoxin + Pyruvate + CoA (R01196, EC 1.2.7.1, 1.2.7.11). Catalysed by pyruvate ferredoxin oxidoreductase alpha subunit: C6V80_01470; pyruvate ferredoxin oxidoreductase beta subunit: C6V80_01475; pyruvate ferredoxin oxidoreductase delta subunit: C6V80_01465; pyruvate ferredoxin oxidoreductase gamma subunit: C6V80_01460; 2-oxoglutarate/2-oxoacid ferredoxin oxidoreductase subunit alpha: C6V80_04235; 2-oxoglutarate/2-oxoacid ferredoxin oxidoreductase subunit beta: C6V80_04240.
  4-Coumarate <=> 4-Hydroxystyrene. 4-Coumarate <=> 4-Hydroxystyrene + CO2 (R02952, EC 4.1.1.102). Catalysed by flavin prenyltransferase: C6V80_05900.
  L-Tyrosine <=> 3-(4-Hydroxyphenyl)pyruvate. L-Tyrosine + 2-Oxoglutarate <=> 3-(4-Hydroxyphenyl)pyruvate + L-Glutamate (R00734, EC 2.6.1.1, 2.6.1.9). Catalysed by aspartate aminotransferase: C6V80_05930; histidinol-phosphate aminotransferase: C6V80_03160.
  Geranylgeranyl diphosphate <=> Phytyl diphosphate. Geranylgeranyl diphosphate + 3 H+ + 3 NADPH <=> Phytyl diphosphate + 3 NADP+ (R02063, EC 1.3.1.83). Catalysed by geranylgeranyl diphosphate/geranylgeranyl-bacteriochlorophyllide a reductase: C6V80_00880.
  Dimethylallyl diphosphate <=> tRNA containing 6-isopentenyladenosine. Dimethylallyl diphosphate + tRNA adenine <=> Diphosphate + tRNA containing 6-isopentenyladenosine (R01122, EC 2.5.1.75). Catalysed by tRNA dimethylallyltransferase: miaA (C6V80_07740).
  Dimethylallyl diphosphate <=> 1-Hydroxy-2-methyl-2-butenyl 4-diphosphate. Dimethylallyl diphosphate + 2 Oxidized ferredoxin + H2O <=> 1-Hydroxy-2-methyl-2-butenyl 4-diphosphate + 2 Reduced ferredoxin + 2 H+ (R08210, EC 1.17.7.4). Catalysed by 4-hydroxy-3-methylbut-2-en-1-yl diphosphate reductase: C6V80_05400.
  Chorismate <=> 3-[(1-Carboxyvinyl)oxy]benzoate. Chorismate <=> 3-[(1-Carboxyvinyl)oxy]benzoate + H2O (R10666, EC 4.2.1.151). Catalysed by chorismate dehydratase: C6V80_00485.
  3-[(1-Carboxyvinyl)oxy]benzoate <=> 6-Amino-6-deoxyfutalosine. S-Adenosyl-L-methionine + 3-[(1-Carboxyvinyl)oxy]benzoate + H2O <=> 6-Amino-6-deoxyfutalosine + L-Methionine + HCO3- (R10667, EC 2.5.1.120). Catalysed by aminodeoxyfutalosine synthase: mqnE (C6V80_07275).
  6-Amino-6-deoxyfutalosine <=> Dehypoxanthine futalosine. 6-Amino-6-deoxyfutalosine + H2O <=> Dehypoxanthine futalosine + Adenine (R10668, EC 3.2.2.30). Catalysed by adenosylhomocysteine/aminodeoxyfutalosine nucleosidase: C6V80_06455.
  Dehypoxanthine futalosine <=> Cyclic dehypoxanthine futalosine. Dehypoxanthine futalosine + S-Adenosyl-L-methionine <=> Cyclic dehypoxanthine futalosine + 5'-Deoxyadenosine + L-Methionine (R08588, EC 1.21.98.1). Catalysed by cyclic dehypoxanthinyl futalosine synthase: C6V80_05480.
  Cyclic dehypoxanthine futalosine <=> 1,4-Dihydroxy-6-naphthoate. Cyclic dehypoxanthine futalosine <=> 1,4-Dihydroxy-6-naphthoate + Glycerone (R08589, EC 4.1.99.29). Catalysed by 5,8-dihydroxy-2-naphthoate synthase: C6V80_01690.
  6-Amino-6-deoxyfutalosine <=> Futalosine. 6-Amino-6-deoxyfutalosine + H2O <=> Futalosine + Ammonia (R10695, EC 3.5.4.40). Catalysed by aminodeoxyfutalosine deaminase: C6V80_06825.
  2-Oxoglutarate <=> Succinyl-CoA. 2 Reduced ferredoxin + Succinyl-CoA + CO2 + 2 H+ <=> 2 Oxidized ferredoxin + 2-Oxoglutarate + CoA (R01197, EC 1.2.7.11, 1.2.7.3). Catalysed by 2-oxoglutarate/2-oxoacid ferredoxin oxidoreductase subunit alpha: C6V80_04235; 2-oxoglutarate/2-oxoacid ferredoxin oxidoreductase subunit beta: C6V80_04240; 2-oxoglutarate ferredoxin oxidoreductase subunit delta: C6V80_04230; 2-oxoglutarate ferredoxin oxidoreductase subunit gamma: oorC (C6V80_04245).
  2-Oxoglutarate <=> Succinyl-CoA. 2-Oxoglutarate + CoA + NAD+ <=> Succinyl-CoA + CO2 + NADH + H+ (R08549, EC 1.2.1.105). Catalysed by dihydrolipoyl dehydrogenase: C6V80_04560.
  L-Glutamate <=> 2-Oxoglutarate. 2 L-Glutamate + NADP+ <=> L-Glutamine + 2-Oxoglutarate + NADPH + H+ (R00114, EC 1.4.1.13). Catalysed by glutamate synthase (NADPH) large chain: gltB (C6V80_00950); glutamate synthase (NADPH) small chain: C6V80_06035.
  L-Glutamate <=> L-Glutamyl 5-phosphate. ATP + L-Glutamate <=> ADP + L-Glutamyl 5-phosphate (R00239, EC 2.7.2.11). Catalysed by glutamate 5-kinase: proB (C6V80_01310).
  L-Glutamate <=> N-Acetyl-L-glutamate. Acetyl-CoA + L-Glutamate <=> CoA + N-Acetyl-L-glutamate (R00259, EC 2.3.1.1). Catalysed by amino-acid N-acetyltransferase: C6V80_04495; glutamate N-acetyltransferase / amino-acid N-acetyltransferase: argJ (C6V80_00840).
  N-Acetyl-L-glutamate <=> N-Acetyl-L-glutamate 5-phosphate. ATP + N-Acetyl-L-glutamate <=> ADP + N-Acetyl-L-glutamate 5-phosphate (R02649, EC 2.7.2.8). Catalysed by acetylglutamate kinase: argB (C6V80_04675).
  Uroporphyrinogen I <=> Coproporphyrinogen I. Uroporphyrinogen I <=> Coproporphyrinogen I + 4 CO2 (R04972, EC 4.1.1.37). Catalysed by uroporphyrinogen decarboxylase: C6V80_06660.
  Coproporphyrinogen III <=> Coproporphyrin III. Coproporphyrinogen III + 3 Oxygen <=> Coproporphyrin III + 3 Hydrogen peroxide (R04178, EC 1.3.3.15). Catalysed by protoporphyrinogen/coproporphyrinogen III oxidase: hemG.
  3-Phospho-D-glycerate <=> 3-Phospho-D-glyceroyl phosphate. ATP + 3-Phospho-D-glycerate <=> ADP + 3-Phospho-D-glyceroyl phosphate (R01512, EC 2.7.2.3). Catalysed by phosphoglycerate kinase: C6V80_07495.
  3-Phospho-D-glycerate <=> 3-Phosphonooxypyruvate. 3-Phospho-D-glycerate + NAD+ <=> 3-Phosphonooxypyruvate + NADH + H+ (R01513, EC 1.1.1.95). Catalysed by D-3-phosphoglycerate dehydrogenase / 2-oxoglutarate reductase: C6V80_05385.
  L-Serine <=> Pyruvate. L-Serine <=> Pyruvate + Ammonia (R00220, EC 4.3.1.19). Catalysed by threonine dehydratase: C6V80_03685.
  L-Serine <=> O-Phospho-L-serine. O-Phospho-L-serine + H2O <=> L-Serine + Orthophosphate (R00582, EC 3.1.3.3). Catalysed by phosphoserine phosphatase: serB (C6V80_03105).
  2-(2'-Methylthio)ethylmalic acid <=> 3-(2'-Methylthio)ethylmalic acid (R08620, EC 4.2.1.170). Catalysed by 3-isopropylmalate/(R)-2-methylmalate dehydratase large subunit: leuC.
  2-Oxo-5-methylthiopentanoic acid <=> Homomethionine. 2-Oxo-5-methylthiopentanoic acid + L-Amino acid <=> Homomethionine + 2-Oxo acid (R08622, EC 2.6.1.-). Catalysed by branched-chain amino acid aminotransferase: C6V80_00990.
  L-Homocysteine <=> L-Methionine. 5-Methyltetrahydropteroyltri-L-glutamate + L-Homocysteine <=> Tetrahydropteroyltri-L-glutamate + L-Methionine (R04405, EC 2.1.1.14). Catalysed by 5-methyltetrahydropteroyltriglutamate--homocysteine methyltransferase: metE (C6V80_02160).
  2-Phospho-D-glycerate <=> Phosphoenolpyruvate. 2-Phospho-D-glycerate <=> Phosphoenolpyruvate + H2O (R00658, EC 4.2.1.11). Catalysed by enolase 1/2/3: eno (C6V80_01720).
  2-Phospho-D-glycerate <=> 3-Phospho-D-glycerate (R01518, EC 5.4.2.11). Catalysed by 2,3-bisphosphoglycerate-dependent phosphoglycerate mutase: gpmA (C6V80_05595).
  Ammonia <=> L-Glutamine. L-Glutamine + H2O <=> L-Glutamate + Ammonia (R00256, EC 3.5.1.2, 6.3.5.5). Catalysed by carbamoyl-phosphate synthase large subunit: carB, C6V80_03345, C6V80_08605; carbamoyl-phosphate synthase small subunit: carA; phosphoribosylformylglycinamidine synthase subunit PurQ / glutaminase: purQ (C6V80_03520).
  L-Proline <=> (S)-1-Pyrroline-5-carboxylate. L-Proline + NAD+ <=> (S)-1-Pyrroline-5-carboxylate + NADH + H+ (R01248, EC 1.5.1.2). Catalysed by pyrroline-5-carboxylate reductase: C6V80_05865.
  L-Proline <=> (S)-1-Pyrroline-5-carboxylate. L-Proline + NADP+ <=> (S)-1-Pyrroline-5-carboxylate + NADPH + H+ (R01251, EC 1.5.1.2). Catalysed by pyrroline-5-carboxylate reductase: C6V80_05865.
  CDP-diacylglycerol <=> Phosphatidylserine. CDP-diacylglycerol + L-Serine <=> CMP + Phosphatidylserine (R01800, EC 2.7.8.8). Catalysed by CDP-diacylglycerol---serine O-phosphatidyltransferase: pssA (C6V80_00630).
  Phosphatidylserine <=> Phosphatidylethanolamine. Phosphatidylserine <=> Phosphatidylethanolamine + CO2 (R02055, EC 4.1.1.65). Catalysed by phosphatidylserine decarboxylase: C6V80_00625, C6V80_00670.
  Phosphatidate <=> CDP-diacylglycerol. CTP + Phosphatidate <=> Diphosphate + CDP-diacylglycerol (R01799, EC 2.7.7.41). Catalysed by phosphatidate cytidylyltransferase: C6V80_01435.
  Phosphatidate <=> 1-Acyl-sn-glycerol 3-phosphate. Phosphatidate + CoA <=> 1-Acyl-sn-glycerol 3-phosphate + Acyl-CoA (R02241, EC 2.3.1.51). Catalysed by 1-acyl-sn-glycerol-3-phosphate acyltransferase: C6V80_03505.
  1,2-Diacyl-sn-glycerol <=> Phosphatidate. ATP + 1,2-Diacyl-sn-glycerol <=> ADP + Phosphatidate (R02240, EC 2.7.1.107). Catalysed by diacylglycerol kinase (ATP): C6V80_09025.
  ADP <=> ATP. ATP + NDP <=> ADP + Nucleoside triphosphate (R00331, EC 2.7.4.6). Catalysed by nucleoside-diphosphate kinase: C6V80_02135.
  L-Glutamate 5-semialdehyde <=> L-Glutamyl 5-phosphate. L-Glutamate 5-semialdehyde + Orthophosphate + NADP+ <=> L-Glutamyl 5-phosphate + NADPH + H+ (R03313, EC 1.2.1.41). Catalysed by glutamate-5-semialdehyde dehydrogenase: C6V80_06010.
  N-Acetyl-L-glutamate 5-semialdehyde <=> N-Acetyl-L-glutamate 5-phosphate. N-Acetyl-L-glutamate 5-semialdehyde + Orthophosphate + NADP+ <=> N-Acetyl-L-glutamate 5-phosphate + NADPH + H+ (R03443, EC 1.2.1.38). Catalysed by N-acetyl-gamma-glutamyl-phosphate reductase: C6V80_06310.
  S-Adenosylmethioninamine + Putrescine <=> Spermidine. S-Adenosylmethioninamine + Putrescine <=> 5'-Methylthioadenosine + Spermidine (R01920, EC 2.5.1.16). Catalysed by spermidine synthase: C6V80_00115.
  sn-Glycerol 3-phosphate <=> Glycerone phosphate. sn-Glycerol 3-phosphate + NAD+ <=> Glycerone phosphate + NADH + H+ (R00842, EC 1.1.1.94). Catalysed by glycerol-3-phosphate dehydrogenase (NAD(P)+): C6V80_03705.
  sn-Glycerol 3-phosphate <=> Glycerone phosphate. sn-Glycerol 3-phosphate + NADP+ <=> Glycerone phosphate + NADPH + H+ (R00844, EC 1.1.1.94). Catalysed by glycerol-3-phosphate dehydrogenase (NAD(P)+): C6V80_03705.
  sn-Glycerol 3-phosphate <=> Glycerone phosphate. sn-Glycerol 3-phosphate + FAD <=> Glycerone phosphate + FADH2 (R00848, EC 1.1.5.3). Catalysed by glycerol-3-phosphate dehydrogenase: C6V80_00765.
  sn-Glycerol 3-phosphate <=> 1-Acyl-sn-glycerol 3-phosphate. Acyl phosphate + sn-Glycerol 3-phosphate <=> 1-Acyl-sn-glycerol 3-phosphate + Orthophosphate (R12241, EC 2.3.1.275). Catalysed by acyl phosphate:glycerol-3-phosphate acyltransferase: plsY (C6V80_08075).
  D-Ribulose 5-phosphate <=> D-Xylulose 5-phosphate (R01529, EC 5.1.3.1). Catalysed by ribulose-phosphate 3-epimerase: rpe (C6V80_01415).
  2-Polyprenyl-6-methoxy-1,4-benzoquinone <=> 2-Polyprenyl-3-methyl-6-methoxy-1,4-benzoquinone. 2-Polyprenyl-6-methoxy-1,4-benzoquinone + S-Adenosyl-L-methionine <=> 2-Polyprenyl-3-methyl-6-methoxy-1,4-benzoquinone + S-Adenosyl-L-homocysteine (R08774). Catalysed by demethylmenaquinone methyltransferase / 2-methoxy-6-polyprenyl-1,4-benzoquinol methylase: C6V80_01825, ubiE.
  D-Fructose 6-phosphate <=> D-Fructose 1,6-bisphosphate. ATP + D-Fructose 6-phosphate <=> ADP + D-Fructose 1,6-bisphosphate (R00756, EC 2.7.1.11). Catalysed by 6-phosphofructokinase 1: C6V80_04590.
  D-Fructose 1,6-bisphosphate <=> Glycerone phosphate + D-Glyceraldehyde 3-phosphate (R01068, EC 4.1.2.13). Catalysed by fructose-bisphosphate aldolase, class II: fbaA (C6V80_07000); fructose-bisphosphate aldolase / 6-deoxy-5-ketofructose 1-phosphate synthase: C6V80_04545.
  D-Glyceraldehyde 3-phosphate <=> Glycerone phosphate (R01015, EC 5.3.1.1). Catalysed by triosephosphate isomerase (TIM): C6V80_07490.
  D-Glyceraldehyde 3-phosphate <=> 3-Phospho-D-glyceroyl phosphate. D-Glyceraldehyde 3-phosphate + Orthophosphate + NAD+ <=> 3-Phospho-D-glyceroyl phosphate + NADH + H+ (R01061, EC 1.2.1.12). Catalysed by glyceraldehyde 3-phosphate dehydrogenase (phosphorylating): gap (C6V80_06875), gap (C6V80_07500).
  D-Glyceraldehyde 3-phosphate + D-Fructose 6-phosphate <=> D-Erythrose 4-phosphate + D-Xylulose 5-phosphate. D-Fructose 6-phosphate + D-Glyceraldehyde 3-phosphate <=> D-Erythrose 4-phosphate + D-Xylulose 5-phosphate (R01067, EC 2.2.1.1). Catalysed by transketolase: tkt (C6V80_08785).
  D-Glyceraldehyde 3-phosphate + Sedoheptulose 7-phosphate <=> D-Xylulose 5-phosphate + D-Ribose 5-phosphate. Sedoheptulose 7-phosphate + D-Glyceraldehyde 3-phosphate <=> D-Ribose 5-phosphate + D-Xylulose 5-phosphate (R01641, EC 2.2.1.1). Catalysed by transketolase: tkt.
  D-Ribose 5-phosphate <=> 5-Phospho-alpha-D-ribose 1-diphosphate. ATP + D-Ribose 5-phosphate <=> AMP + 5-Phospho-alpha-D-ribose 1-diphosphate (R01049, EC 2.7.6.1). Catalysed by ribose-phosphate pyrophosphokinase: C6V80_06435.
  D-Ribose 5-phosphate <=> D-Ribulose 5-phosphate (R01056, EC 5.3.1.6). Catalysed by ribose 5-phosphate isomerase B: rpiB (C6V80_04430).
  D-Glyceraldehyde 3-phosphate + Sedoheptulose 7-phosphate <=> D-Erythrose 4-phosphate + D-Fructose 6-phosphate. Sedoheptulose 7-phosphate + D-Glyceraldehyde 3-phosphate <=> D-Erythrose 4-phosphate + D-Fructose 6-phosphate (R08575, EC 2.2.1.2). Catalysed by transaldolase: C6V80_03110.
  D-Fructose 6-phosphate <=> D-Fructose 1,6-bisphosphate. D-Fructose 1,6-bisphosphate + H2O <=> D-Fructose 6-phosphate + Orthophosphate (R00762, EC 3.1.3.11). Catalysed by fructose-1,6-bisphosphatase I: C6V80_04155.
  D-Fructose 1,6-bisphosphate <=> 6-Deoxy-5-ketofructose 1-phosphate. Methylglyoxal + D-Fructose 1,6-bisphosphate <=> D-Glyceraldehyde 3-phosphate + 6-Deoxy-5-ketofructose 1-phosphate (R10049, EC 2.2.1.11). Catalysed by fructose-bisphosphate aldolase / 6-deoxy-5-ketofructose 1-phosphate synthase: C6V80_04545.
  2-Oxoadipate <=> Glutaryl-CoA. 2-Oxoadipate + CoA + NAD+ <=> Glutaryl-CoA + CO2 + NADH + H+ (R01933, EC 1.2.1.-). Catalysed by dihydrolipoyl dehydrogenase: C6V80_04560.
  Indole <=> L-Tryptophan. L-Serine + Indole <=> L-Tryptophan + H2O (R00674, EC 4.2.1.20). Catalysed by tryptophan synthase alpha chain: trpA; tryptophan synthase beta chain: trpB.
  L-Arginine <=> Agmatine. L-Arginine <=> Agmatine + CO2 (R00566, EC 4.1.1.19). Catalysed by arginine decarboxylase: speA (C6V80_06285).
  Agmatine <=> N-Carbamoylputrescine. Agmatine + H2O <=> N-Carbamoylputrescine + Ammonia (R01416, EC 3.5.3.12). Catalysed by agmatine deiminase: C6V80_09290.
  Agmatine <=> N1-[(S)-3-amino-3-carboxypropyl]agmatine. N1-[(S)-3-amino-3-carboxypropyl]agmatine + NADP+ + H2O <=> Agmatine + L-Aspartate 4-semialdehyde + NADPH + H+ (R13291, EC 1.5.1.55). Catalysed by carboxyaminopropylagmatine dehydrogenase: C6V80_01380, C6V80_01400.
  N1-[(S)-3-amino-3-carboxypropyl]agmatine <=> N1-(3-Aminopropyl)agmatine. N1-[(S)-3-amino-3-carboxypropyl]agmatine <=> N1-(3-Aminopropyl)agmatine + CO2 (R13284, EC 4.1.1.127). Catalysed by carboxyaminopropylagmatine decarboxylase: nspC (C6V80_00510).
  Prephenate <=> 3-(4-Hydroxyphenyl)pyruvate. Prephenate + NAD+ <=> 3-(4-Hydroxyphenyl)pyruvate + CO2 + NADH + H+ (R01728, EC 1.3.1.12). Catalysed by prephenate dehydrogenase: C6V80_08040.
  Isocitrate <=> Oxalosuccinate. Isocitrate + NADP+ <=> Oxalosuccinate + NADPH + H+ (R01899, EC 1.1.1.42). Catalysed by isocitrate dehydrogenase: C6V80_04200.
  Oxalosuccinate <=> 2-Oxoglutarate. Oxalosuccinate <=> 2-Oxoglutarate + CO2 (R00268, EC 1.1.1.42). Catalysed by isocitrate dehydrogenase: C6V80_04200.
  (S)-Malate <=> Fumarate. (S)-Malate <=> Fumarate + H2O (R01082, EC 4.2.1.2). Catalysed by fumarate hydratase subunit alpha: C6V80_04210; fumarate hydratase subunit beta: C6V80_04215.
  D-Glucose 1-phosphate <=> alpha-D-Glucose 6-phosphate (R00959, EC 5.4.2.2). Catalysed by phosphomannomutase / phosphoglucomutase: C6V80_04175.
  alpha-D-Glucose 6-phosphate <=> beta-D-Glucose 6-phosphate (R02739, EC 5.3.1.9). Catalysed by glucose-6-phosphate isomerase: C6V80_04605.
  alpha-D-Glucose 6-phosphate <=> beta-D-Fructose 6-phosphate (R02740, EC 5.3.1.9). Catalysed by glucose-6-phosphate isomerase: C6V80_04605.
  alpha-D-Glucose 6-phosphate <=> D-Fructose 6-phosphate (R13199, EC 5.3.1.9). Catalysed by glucose-6-phosphate isomerase: C6V80_04605.
  D-Glucose 1-phosphate <=> D-Glucose 6-phosphate (R08639, EC 5.4.2.2). Catalysed by phosphomannomutase / phosphoglucomutase: C6V80_04175.
  D-Glucose 6-phosphate <=> D-Fructose 6-phosphate (R00771, EC 5.3.1.9). Catalysed by glucose-6-phosphate isomerase: C6V80_04605.
  1D-myo-Inositol 3-phosphate <=> myo-Inositol. 1D-myo-Inositol 3-phosphate + H2O <=> myo-Inositol + Orthophosphate (R01187, EC 3.1.3.25). Catalysed by myo-inositol-1(or 4)-monophosphatase: C6V80_00205, C6V80_05095.
  L-Homoserine <=> O-Succinyl-L-homoserine. Succinyl-CoA + L-Homoserine <=> CoA + O-Succinyl-L-homoserine (R01777, EC 2.3.1.46). Catalysed by homoserine O-acetyltransferase/O-succinyltransferase: C6V80_05495.
  Succinate <=> Succinyl-CoA. ATP + Succinate + CoA <=> ADP + Orthophosphate + Succinyl-CoA (R00405, EC 6.2.1.5). Catalysed by succinyl-CoA synthetase alpha subunit: sucD (C6V80_04225); succinyl-CoA synthetase beta subunit: sucC (C6V80_04220).
  Succinate <=> Fumarate. Quinone + Succinate <=> Hydroquinone + Fumarate (R02164, EC 1.3.5.1). Catalysed by succinate dehydrogenase flavoprotein subunit: C6V80_03035, C6V80_06030; succinate dehydrogenase iron-sulfur subunit: C6V80_03060, sdhB (C6V80_06025); succinate dehydrogenase cytochrome b subunit: C6V80_03050, C6V80_06020.
  L-Threonine <=> 2-Oxobutanoate. L-Threonine <=> 2-Oxobutanoate + Ammonia (R00996, EC 4.3.1.19). Catalysed by threonine dehydratase: C6V80_03685.
  Fe-coproporphyrin III <=> Coproporphyrin III. Fe-coproporphyrin III + 2 H+ <=> Coproporphyrin III + Fe2+ (R11329, EC 4.99.1.9). Catalysed by protoporphyrin/coproporphyrin ferrochelatase: hemH.
  Aminofructose 6-phosphate <=> Iminoerythrose 4-phosphate. Aminofructose 6-phosphate + D-Ribose 5-phosphate <=> Iminoerythrose 4-phosphate + Sedoheptulose 7-phosphate (R06590, EC 2.2.1.1). Catalysed by transketolase: tkt.
  AMP <=> ADP. ATP + AMP <=> 2 ADP (R00127, EC 2.7.4.3). Catalysed by adenylate kinase: C6V80_04765.
  IMP <=> 1-(5'-Phosphoribosyl)-5-formamido-4-imidazolecarboxamide. IMP + H2O <=> 1-(5'-Phosphoribosyl)-5-formamido-4-imidazolecarboxamide (R01127, EC 3.5.4.10). Catalysed by phosphoribosylaminoimidazolecarboxamide formyltransferase / IMP cyclohydrolase: purH (C6V80_04610).
  IMP <=> Xanthosine 5'-phosphate. IMP + NAD+ + H2O <=> Xanthosine 5'-phosphate + NADH + H+ (R01130, EC 1.1.1.205). Catalysed by IMP dehydrogenase: guaB (C6V80_03325).
  Xanthosine 5'-phosphate <=> Xanthine. Xanthosine 5'-phosphate + Diphosphate <=> Xanthine + 5-Phospho-alpha-D-ribose 1-diphosphate (R02142, EC 2.4.2.22). Catalysed by xanthine phosphoribosyltransferase: C6V80_01395.
  Xanthosine 5'-phosphate <=> Xanthosine. Xanthosine 5'-phosphate + H2O <=> Xanthosine + Orthophosphate (R02719, EC 3.1.3.5). Catalysed by 5'/3'-nucleotidase: surE (C6V80_05605).
  Sulfate <=> Adenylyl sulfate. ATP + Sulfate <=> Diphosphate + Adenylyl sulfate (R00529, EC 2.7.7.4). Catalysed by sulfate adenylyltransferase: C6V80_06395.
  L-Asparagine <=> L-Aspartate. ATP + L-Aspartate + L-Glutamine + H2O <=> AMP + Diphosphate + L-Asparagine + L-Glutamate (R00578, EC 6.3.5.4). Catalysed by asparagine synthase (glutamine-hydrolysing): asnB (C6V80_03650), asnB (C6V80_08620), asnB (C6V80_08635).
  5-Phosphoribosylamine <=> 5-Phospho-alpha-D-ribose 1-diphosphate. 5-Phosphoribosylamine + Diphosphate + L-Glutamate <=> L-Glutamine + 5-Phospho-alpha-D-ribose 1-diphosphate + H2O (R01072, EC 2.4.2.14). Catalysed by amidophosphoribosyltransferase: C6V80_01925.
  L-Leucine <=> 4-Methyl-2-oxopentanoate. L-Leucine + 2-Oxoglutarate <=> 4-Methyl-2-oxopentanoate + L-Glutamate (R01090, EC 2.6.1.42). Catalysed by branched-chain amino acid aminotransferase: C6V80_00990.
  Apo-[acyl-carrier protein] <=> Acyl-carrier protein. CoA + Apo-[acyl-carrier protein] <=> Adenosine 3',5'-bisphosphate + Acyl-carrier protein (R01625, EC 2.7.8.7). Catalysed by holo-[acyl-carrier protein] synthase: C6V80_05050.
  N-Acetylornithine <=> N-Acetyl-L-glutamate 5-semialdehyde. N-Acetylornithine + 2-Oxoglutarate <=> N-Acetyl-L-glutamate 5-semialdehyde + L-Glutamate (R02283, EC 2.6.1.11). Catalysed by acetylornithine/N-succinyldiaminopimelate aminotransferase: C6V80_03025.
  5-Phosphoribosylamine <=> 5'-Phosphoribosylglycinamide. ATP + 5-Phosphoribosylamine + Glycine <=> ADP + Orthophosphate + 5'-Phosphoribosylglycinamide (R04144, EC 6.3.4.13). Catalysed by phosphoribosylamine---glycine ligase: purD (C6V80_05760).
  5'-Phosphoribosylglycinamide <=> 5'-Phosphoribosyl-N-formylglycinamide. 10-Formyltetrahydrofolate + 5'-Phosphoribosylglycinamide <=> Tetrahydrofolate + 5'-Phosphoribosyl-N-formylglycinamide (R04325, EC 2.1.2.2). Catalysed by phosphoribosylglycinamide formyltransferase 1: C6V80_02035.
  5'-Phosphoribosyl-N-formylglycinamide <=> 2-(Formamido)-N1-(5'-phosphoribosyl)acetamidine. ATP + 5'-Phosphoribosyl-N-formylglycinamide + L-Glutamine + H2O <=> ADP + Orthophosphate + 2-(Formamido)-N1-(5'-phosphoribosyl)acetamidine + L-Glutamate (R04463, EC 6.3.5.3). Catalysed by phosphoribosylformylglycinamidine synthase subunit PurS: purS (C6V80_03525); phosphoribosylformylglycinamidine synthase subunit PurQ / glutaminase: purQ; phosphoribosylformylglycinamidine synthase subunit PurL: purL (C6V80_04525).
  2-(Formamido)-N1-(5'-phosphoribosyl)acetamidine <=> Aminoimidazole ribotide. ATP + 2-(Formamido)-N1-(5'-phosphoribosyl)acetamidine <=> ADP + Orthophosphate + Aminoimidazole ribotide (R04208, EC 6.3.3.1). Catalysed by phosphoribosylformylglycinamidine cyclo-ligase: C6V80_00665.
  5-Carboxyamino-1-(5-phospho-D-ribosyl)imidazole <=> 1-(5-Phospho-D-ribosyl)-5-amino-4-imidazolecarboxylate (R07405, EC 5.4.99.18). Catalysed by 5-(carboxyamino)imidazole ribonucleotide mutase: purE (C6V80_07965).
  1-(5-Phospho-D-ribosyl)-5-amino-4-imidazolecarboxylate <=> 1-(5'-Phosphoribosyl)-5-amino-4-(N-succinocarboxamide)-imidazole. ATP + 1-(5-Phospho-D-ribosyl)-5-amino-4-imidazolecarboxylate + L-Aspartate <=> ADP + Orthophosphate + 1-(5'-Phosphoribosyl)-5-amino-4-(N-succinocarboxamide)-imidazole (R04591, EC 6.3.2.6). Catalysed by phosphoribosylaminoimidazole-succinocarboxamide synthase: C6V80_03530.
  1-(5'-Phosphoribosyl)-5-amino-4-(N-succinocarboxamide)-imidazole <=> 1-(5'-Phosphoribosyl)-5-amino-4-imidazolecarboxamide. 1-(5'-Phosphoribosyl)-5-amino-4-(N-succinocarboxamide)-imidazole <=> Fumarate + 1-(5'-Phosphoribosyl)-5-amino-4-imidazolecarboxamide (R04559, EC 4.3.2.2). Catalysed by adenylosuccinate lyase: C6V80_09375.
  1-(5'-Phosphoribosyl)-5-amino-4-imidazolecarboxamide <=> 1-(5'-Phosphoribosyl)-5-formamido-4-imidazolecarboxamide. 10-Formyltetrahydrofolate + 1-(5'-Phosphoribosyl)-5-amino-4-imidazolecarboxamide <=> Tetrahydrofolate + 1-(5'-Phosphoribosyl)-5-formamido-4-imidazolecarboxamide (R04560, EC 2.1.2.3). Catalysed by phosphoribosylaminoimidazolecarboxamide formyltransferase / IMP cyclohydrolase: purH.
  5'-Phosphoribosylglycinamide <=> 5'-Phosphoribosyl-N-formylglycinamide. Formate + ATP + 5'-Phosphoribosylglycinamide <=> ADP + Orthophosphate + 5'-Phosphoribosyl-N-formylglycinamide (R06974, EC 6.3.1.21). Catalysed by phosphoribosylglycinamide formyltransferase 2: purT (C6V80_07670).
  2-Octaprenyl-6-methoxy-1,4-benzoquinone <=> 2-Octaprenyl-3-methyl-6-methoxy-1,4-benzoquinone. 2-Octaprenyl-6-methoxy-1,4-benzoquinone + S-Adenosyl-L-methionine <=> 2-Octaprenyl-3-methyl-6-methoxy-1,4-benzoquinone + S-Adenosyl-L-homocysteine (R04990). Catalysed by demethylmenaquinone methyltransferase / 2-methoxy-6-polyprenyl-1,4-benzoquinol methylase: C6V80_01825, ubiE.
  Bacteriochlorophyll a <=> Geranylgeranyl bacteriochlorophyllide a. Bacteriochlorophyll a + 3 NADP+ <=> Geranylgeranyl bacteriochlorophyllide a + 3 NADPH + 3 H+ (R11226, EC 1.3.1.111). Catalysed by geranylgeranyl diphosphate/geranylgeranyl-bacteriochlorophyllide a reductase: C6V80_00880.
  UDP-glucose <=> D-Glucose 1-phosphate. UTP + D-Glucose 1-phosphate <=> Diphosphate + UDP-glucose (R00289, EC 2.7.7.9). Catalysed by UTP--glucose-1-phosphate uridylyltransferase: galU (C6V80_00815).
  Enzyme N6-(dihydrolipoyl)lysine + NAD+ <=> Enzyme N6-(lipoyl)lysine + NADH + H+ (R07618, EC 1.8.1.4). Catalysed by dihydrolipoyl dehydrogenase: C6V80_04560.

[Other genes on the map]
  plsX (C6V80_02120): phosphate acyltransferase PlsX [K03621; EC 2.3.1.274]
  C6V80_01405: carbon-nitrogen hydrolase [K12251; EC 3.5.1.53]

[Modules complete in this genome]
  Valine/isoleucine biosynthesis, pyruvate => valine / 2-oxobutanoate => isoleucine (M00019)
  Cysteine biosynthesis, serine => cysteine (M00021)
  Shikimate pathway, phosphoenolpyruvate + erythrose-4P => chorismate (M00022)
  Tryptophan biosynthesis, chorismate => tryptophan (M00023)
  Riboflavin biosynthesis, plants and bacteria, GTP => riboflavin/FMN/FAD (M00125)
  Histidine biosynthesis, PRPP => histidine (M00026)
  Pantothenate biosynthesis, valine/L-aspartate => pantothenate (M00119)
  Threonine biosynthesis, aspartate => homoserine => threonine (M00018)
  Heme biosynthesis, plants and bacteria, glutamate => heme (M00121)
  Leucine biosynthesis, 2-oxoisovalerate => 2-oxoisocaproate (M00432)
